Transport, periplasmatic in Escherichia coli P0304816 8 (part 5 of 5)
Subsystem of AGORA2 Escherichia coli P0304816 8, a genome-scale metabolic model of Escherichia coli P0304816 8, version 2.01. It holds 1147 reactions.

929. SKF 104557 Carbamyl Glucuronide diffusion extracellular to periplasm
   SKF 104557 Carbamyl Glucuronide [extracellular space] <=> SKF 104557 Carbamyl Glucuronide [periplasm]

930. Glucuronate transport in via proton symport SKF 104557 Carbamyl Glucuronide, periplasmatic
   H+ [periplasm] + SKF 104557 Carbamyl Glucuronide [periplasm] => H+ [cytosol] + SKF 104557 Carbamyl Glucuronide [cytosol]

931. beta-glucuronidase reaction product export SKF 104557  (N-Despropyl Ropinirole), periplasmatic
   SKF 104557 (N-Despropyl Ropinirole) [cytosol] => SKF 104557 (N-Despropyl Ropinirole) [periplasm]

932. SKF 104557  (N-Despropyl Ropinirole) diffusion extracellular to periplasm
   SKF 104557 (N-Despropyl Ropinirole) [extracellular space] <=> SKF 104557 (N-Despropyl Ropinirole) [periplasm]

933. SKF 96990 Glucuronide diffusion extracellular to periplasm
   SKF 96990 Glucuronide [extracellular space] <=> SKF 96990 Glucuronide [periplasm]

934. Glucuronate transport in via proton symport SKF 96990 Glucuronide, periplasmatic
   H+ [periplasm] + SKF 96990 Glucuronide [periplasm] => H+ [cytosol] + SKF 96990 Glucuronide [cytosol]

935. beta-glucuronidase reaction product export SKF 96990, periplasmatic
   SKF 96990 [cytosol] => SKF 96990 [periplasm]

936. SKF 96990 diffusion extracellular to periplasm
   SKF 96990 [extracellular space] <=> SKF 96990 [periplasm]

937. SKF 89124 Glucuronide diffusion extracellular to periplasm
   SKF 89124 Glucuronide [extracellular space] <=> SKF 89124 Glucuronide [periplasm]

938. Glucuronate transport in via proton symport SKF 89124 Glucuronide, periplasmatic
   H+ [periplasm] + SKF 89124 Glucuronide [periplasm] => H+ [cytosol] + SKF 89124 Glucuronide [cytosol]

939. beta-glucuronidase reaction product export Hydroxy Ropinirole, periplasmatic
   Hydroxy Ropinirole [cytosol] => Hydroxy Ropinirole [periplasm]

940. Hydroxy Ropinirole diffusion extracellular to periplasm
   Hydroxy Ropinirole [extracellular space] <=> Hydroxy Ropinirole [periplasm]

941. rosuvastatin-glucuronide diffusion extracellular to periplasm
   rosuvastatin-glucuronide [extracellular space] <=> rosuvastatin-glucuronide [periplasm]

942. Glucuronate transport in via proton symport rosuvastatin-glucuronide, periplasmatic
   H+ [periplasm] + rosuvastatin-glucuronide [periplasm] => H+ [cytosol] + rosuvastatin-glucuronide [cytosol]

943. beta-glucuronidase reaction product export rosuvastatin, periplasmatic
   rosuvastatin [cytosol] => rosuvastatin [periplasm]

944. rosuvastatin diffusion extracellular to periplasm
   rosuvastatin [extracellular space] <=> rosuvastatin [periplasm]

945. R-6-Hydroxywarfarin Glucuronate diffusion extracellular to periplasm
   R-6-Hydroxywarfarin Glucuronate [extracellular space] <=> R-6-Hydroxywarfarin Glucuronate [periplasm]

946. Glucuronate transport in via proton symport R-6-Hydroxywarfarin Glucuronate, periplasmatic
   R-6-Hydroxywarfarin Glucuronate [periplasm] + H+ [periplasm] => R-6-Hydroxywarfarin Glucuronate [cytosol] + H+ [cytosol]

947. beta-glucuronidase reaction product export R-6-Hydroxywarfarin, periplasmatic
   R-6-Hydroxywarfarin [cytosol] => R-6-Hydroxywarfarin [periplasm]

948. R-6-Hydroxywarfarin diffusion extracellular to periplasm
   R-6-Hydroxywarfarin [extracellular space] <=> R-6-Hydroxywarfarin [periplasm]

949. R-7-Hydroxy Warfarin Glucuronate diffusion extracellular to periplasm
   R-7-Hydroxy Warfarin Glucuronate [extracellular space] <=> R-7-Hydroxy Warfarin Glucuronate [periplasm]

950. Glucuronate transport in via proton symport R-7-Hydroxy Warfarin Glucuronate, periplasmatic
   R-7-Hydroxy Warfarin Glucuronate [periplasm] + H+ [periplasm] => R-7-Hydroxy Warfarin Glucuronate [cytosol] + H+ [cytosol]

951. beta-glucuronidase reaction product export R-7-Hydroxywarfarin, periplasmatic
   R-7-Hydroxywarfarin [cytosol] => R-7-Hydroxywarfarin [periplasm]

952. R-7-Hydroxywarfarin diffusion extracellular to periplasm
   R-7-Hydroxywarfarin [extracellular space] <=> R-7-Hydroxywarfarin [periplasm]

953. R-8-Hydroxywarfarin Glucuronate diffusion extracellular to periplasm
   R-8-Hydroxywarfarin Glucuronate [extracellular space] <=> R-8-Hydroxywarfarin Glucuronate [periplasm]

954. Glucuronate transport in via proton symport R-8-Hydroxywarfarin Glucuronate, periplasmatic
   R-8-Hydroxywarfarin Glucuronate [periplasm] + H+ [periplasm] => R-8-Hydroxywarfarin Glucuronate [cytosol] + H+ [cytosol]

955. beta-glucuronidase reaction product export R-8-Hydroxywarfarin, periplasmatic
   R-8-Hydroxywarfarin [cytosol] => R-8-Hydroxywarfarin [periplasm]

956. R-8-Hydroxywarfarin diffusion extracellular to periplasm
   R-8-Hydroxywarfarin [extracellular space] <=> R-8-Hydroxywarfarin [periplasm]

957. Salicin diffusion extracellular to periplasm
   Salicin [extracellular space] <=> Salicin [periplasm]

958. salicin transport via PEP:Pyr PTS, periplasmatic
   Phosphoenolpyruvate [cytosol] + Salicin [periplasm] => Pyruvate [cytosol] + Salicin 6-phosphate [cytosol]

959. D-glucitol diffusion extracellular to periplasm
   D-glucitol [extracellular space] <=> D-glucitol [periplasm]

960. D sorbitol transport via PEPPyr PTS, periplasmatic
   Phosphoenolpyruvate [cytosol] + D-glucitol [periplasm] => Pyruvate [cytosol] + D-Sorbitol 6-phosphate [cytosol]

961. beta-glucuronidase reaction product export Sb-611855 (Intermediate Of M3), periplasmatic
   Sb-611855 (Intermediate Of M3) [cytosol] => Sb-611855 (Intermediate Of M3) [periplasm]

962. Sb-611855 (Intermediate Of M3) diffusion extracellular to periplasm
   Sb-611855 (Intermediate Of M3) [extracellular space] <=> Sb-611855 (Intermediate Of M3) [periplasm]

963. beta-glucuronidase reaction product export Sb_Y (Intermediate Of M4), periplasmatic
   Sb_Y (Intermediate Of M4) [cytosol] => Sb_Y (Intermediate Of M4) [periplasm]

964. Sb_Y (Intermediate Of M4) diffusion extracellular to periplasm
   Sb_Y (Intermediate Of M4) [extracellular space] <=> Sb_Y (Intermediate Of M4) [periplasm]

965. SCH 488128 diffusion extracellular to periplasm
   SCH 488128 [extracellular space] <=> SCH 488128 [periplasm]

966. Glucuronate transport in via proton symport SCH 488128, periplasmatic
   H+ [periplasm] + SCH 488128 [periplasm] => H+ [cytosol] + SCH 488128 [cytosol]

967. SCH 57871 Glucuronide diffusion extracellular to periplasm
   SCH 57871 Glucuronide [extracellular space] <=> SCH 57871 Glucuronide [periplasm]

968. Glucuronate transport in via proton symport SCH 57871 Glucuronide, periplasmatic
   H+ [periplasm] + SCH 57871 Glucuronide [periplasm] => H+ [cytosol] + SCH 57871 Glucuronide [cytosol]

969. beta-glucuronidase reaction product export SCH 57871, periplasmatic
   SCH 57871 [cytosol] => SCH 57871 [periplasm]

970. SCH 57871 diffusion extracellular to periplasm
   SCH 57871 [extracellular space] <=> SCH 57871 [periplasm]

971. selenite diffusion extracellular to periplasm
   selenite [extracellular space] <=> selenite [periplasm]

972. selenate diffusion extracellular to periplasm
   selenate [extracellular space] <=> selenate [periplasm]

973. D-serine diffusion extracellular to periplasm
   D-serine [extracellular space] <=> D-serine [periplasm]

974. d_Serine transport via proton symport, periplasmatic
   H+ [periplasm] + D-serine [periplasm] <=> H+ [cytosol] + D-serine [cytosol]

975. L-serine diffusion extracellular to periplasm
   L-serine [extracellular space] <=> L-serine [periplasm]

976. Major Facilitator (Mfs) Tcdb:2.A.18.8.1, periplasmatic
   H+ [periplasm] + L-serine [periplasm] => H+ [cytosol] + L-serine [cytosol]

977. Major Facilitator (Mfs) Tcdb:2.A.1.44.1, periplasmatic
   L-serine [periplasm] <=> L-serine [cytosol]

978. Nw 1689 Acyl Glucuronide diffusion extracellular to periplasm
   Nw 1689 Acyl Glucuronide [extracellular space] <=> Nw 1689 Acyl Glucuronide [periplasm]

979. Glucuronate transport in via proton symport Nw 1689 Acyl Glucuronide, periplasmatic
   H+ [periplasm] + Nw 1689 Acyl Glucuronide [periplasm] => H+ [cytosol] + Nw 1689 Acyl Glucuronide [cytosol]

980. beta-glucuronidase reaction product export Nw 1689 (N-Dealkylated Safinamide), periplasmatic
   Nw 1689 (N-Dealkylated Safinamide) [cytosol] => Nw 1689 (N-Dealkylated Safinamide) [periplasm]

981. Nw 1689 (N-Dealkylated Safinamide) diffusion extracellular to periplasm
   Nw 1689 (N-Dealkylated Safinamide) [extracellular space] <=> Nw 1689 (N-Dealkylated Safinamide) [periplasm]

982. Sulfathiazole Glucuronide diffusion extracellular to periplasm
   Sulfathiazole Glucuronide [extracellular space] <=> Sulfathiazole Glucuronide [periplasm]

983. Glucuronate transport in via proton symport Sulfathiazole Glucuronide, periplasmatic
   H+ [periplasm] + Sulfathiazole Glucuronide [periplasm] => H+ [cytosol] + Sulfathiazole Glucuronide [cytosol]

984. beta-glucuronidase reaction product export Sulfathiazole, periplasmatic
   Sulfathiazole [cytosol] => Sulfathiazole [periplasm]

985. Sulfathiazole diffusion extracellular to periplasm
   Sulfathiazole [extracellular space] <=> Sulfathiazole [periplasm]

986. Siroheme diffusion extracellular to periplasm
   Siroheme [extracellular space] <=> Siroheme [periplasm]

987. Siroheme transport via ABC system, periplasmatic
   ATP [cytosol] + H2O [cytosol] + Siroheme [periplasm] => ADP [cytosol] + H+ [cytosol] + phosphate [cytosol] + Siroheme [cytosol]

988. simvastatin-acyl-glucuronide diffusion extracellular to periplasm
   simvastatin-acyl-glucuronide [extracellular space] <=> simvastatin-acyl-glucuronide [periplasm]

989. Glucuronate transport in via proton symport simvastatin-acyl-glucuronide, periplasmatic
   H+ [periplasm] + simvastatin-acyl-glucuronide [periplasm] => H+ [cytosol] + simvastatin-acyl-glucuronide [cytosol]

990. 2-Sulfamoylacetylphenol Glucuronide diffusion extracellular to periplasm
   2-Sulfamoylacetylphenol Glucuronide [extracellular space] <=> 2-Sulfamoylacetylphenol Glucuronide [periplasm]

991. Glucuronate transport in via proton symport 2-Sulfamoylacetylphenol Glucuronide, periplasmatic
   H+ [periplasm] + 2-Sulfamoylacetylphenol Glucuronide [periplasm] => H+ [cytosol] + 2-Sulfamoylacetylphenol Glucuronide [cytosol]

992. beta-glucuronidase reaction product export 2-Sulfamoylacetylphenol, periplasmatic
   2-Sulfamoylacetylphenol [cytosol] => 2-Sulfamoylacetylphenol [periplasm]

993. 2-Sulfamoylacetylphenol diffusion extracellular to periplasm
   2-Sulfamoylacetylphenol [extracellular space] <=> 2-Sulfamoylacetylphenol [periplasm]

994. beta-glucuronidase reaction product export simvastatin dihydroxy acid form, periplasmatic
   simvastatin dihydroxy acid form [cytosol] => simvastatin dihydroxy acid form [periplasm]

995. simvastatin dihydroxy acid form diffusion extracellular to periplasm
   simvastatin dihydroxy acid form [extracellular space] <=> simvastatin dihydroxy acid form [periplasm]

996. SN38 glucuronide diffusion extracellular to periplasm
   SN38 glucuronide [extracellular space] <=> SN38 glucuronide [periplasm]

997. Glucuronate transport in via proton symport SN38 glucuronide, periplasmatic
   H+ [periplasm] + SN38 glucuronide [periplasm] => H+ [cytosol] + SN38 glucuronide [cytosol]

998. beta-glucuronidase reaction product export SN-38 (active metabolite of irinotecan), periplasmatic
   SN-38 [cytosol] => SN-38 [periplasm]

999. SN-38 diffusion extracellular to periplasm
   SN-38 [extracellular space] <=> SN-38 [periplasm]

1000. sulfate diffusion extracellular to periplasm
   sulfate [extracellular space] <=> sulfate [periplasm]

1001. sulfate transport in via proton symport, periplasmatic
   H+ [periplasm] + sulfate [periplasm] <=> H+ [cytosol] + sulfate [cytosol]

1002. sulfate transport via ABC system, periplasmatic, EC 3.6.3.25
   ATP [cytosol] + H2O [cytosol] + sulfate [periplasm] => ADP [cytosol] + H+ [cytosol] + phosphate [cytosol] + sulfate [cytosol]

1003. Spermidine diffusion extracellular to periplasm
   Spermidine [extracellular space] <=> Spermidine [periplasm]

1004. spermidine transport via ABC system, periplasmatic, EC 3.6.3.31
   ATP [cytosol] + H2O [cytosol] + Spermidine [periplasm] => ADP [cytosol] + H+ [cytosol] + phosphate [cytosol] + Spermidine [cytosol]

1005. Sulfinpyrazone Glucuronide diffusion extracellular to periplasm
   Sulfinpyrazone Glucuronide [extracellular space] <=> Sulfinpyrazone Glucuronide [periplasm]

1006. Glucuronate transport in via proton symport Sulfinpyrazone Glucuronide, periplasmatic
   H+ [periplasm] + Sulfinpyrazone Glucuronide [periplasm] => H+ [cytosol] + Sulfinpyrazone Glucuronide [cytosol]

1007. Sulfinpyrazone Sulfone Glucuronide diffusion extracellular to periplasm
   Sulfinpyrazone Sulfone Glucuronide [extracellular space] <=> Sulfinpyrazone Sulfone Glucuronide [periplasm]

1008. Glucuronate transport in via proton symport Sulfinpyrazone Sulfone Glucuronide, periplasmatic
   H+ [periplasm] + Sulfinpyrazone Sulfone Glucuronide [periplasm] => H+ [cytosol] + Sulfinpyrazone Sulfone Glucuronide [cytosol]

1009. beta-glucuronidase reaction product export Sulfinpyrazone Sulfone, periplasmatic
   Sulfinpyrazone Sulfone [cytosol] => Sulfinpyrazone Sulfone [periplasm]

1010. Sulfinpyrazone Sulfone diffusion extracellular to periplasm
   Sulfinpyrazone Sulfone [extracellular space] <=> Sulfinpyrazone Sulfone [periplasm]

1011. beta-glucuronidase reaction product export Sulfinpyrazone, periplasmatic
   Sulfinpyrazone [cytosol] => Sulfinpyrazone [periplasm]

1012. Sulfinpyrazone diffusion extracellular to periplasm
   Sulfinpyrazone [extracellular space] <=> Sulfinpyrazone [periplasm]

1013. Sitagliptin M3 (Ether Glucuronide Conjugate Of A Hydroxylated Derivative) diffusion extracellular to periplasm
   Sitagliptin M3 (Ether Glucuronide Conjugate Of A Hydroxylated Derivative) [extracellular space] <=> Sitagliptin M3 (Ether Glucuronide Conjugate Of A Hydroxylated Derivative) [periplasm]

1014. Glucuronate transport in via proton symport Sitagliptin M3 (Ether Glucuronide Conjugate Of A Hydroxylated Derivative), periplasm... <Preview truncated at 128 characters>
   H+ [periplasm] + Sitagliptin M3 (Ether Glucuronide Conjugate Of A Hydroxylated Derivative) [periplasm] => H+ [cytosol] + Sitagliptin M3 (Ether Glucuronide Conjugate Of A Hydroxylated Derivative) [cytosol]

1015. Sitagliptin M4 (N-Carbomyl Glucuronide Conjugate) diffusion extracellular to periplasm
   Sitagliptin M4 (N-Carbomyl Glucuronide Conjugate) [extracellular space] <=> Sitagliptin M4 (N-Carbomyl Glucuronide Conjugate) [periplasm]

1016. Glucuronate transport in via proton symport Sitagliptin M4 (N-Carbomyl Glucuronide Conjugate), periplasmatic
   H+ [periplasm] + Sitagliptin M4 (N-Carbomyl Glucuronide Conjugate) [periplasm] => H+ [cytosol] + Sitagliptin M4 (N-Carbomyl Glucuronide Conjugate) [cytosol]

1017. beta-glucuronidase reaction product export Sitagliptin, periplasmatic
   Sitagliptin [cytosol] => Sitagliptin [periplasm]

1018. Sitagliptin diffusion extracellular to periplasm
   Sitagliptin [extracellular space] <=> Sitagliptin [periplasm]

1019. Sucrose diffusion extracellular to periplasm
   Sucrose [extracellular space] <=> Sucrose [periplasm]

1020. sucrose transport via PEP:Pyr PTS, periplasmatic
   Phosphoenolpyruvate [cytosol] + Sucrose [periplasm] => Pyruvate [cytosol] + Sucrose 6-phosphate [cytosol]

1021. sulfoacetate diffusion extracellular to periplasm
   sulfoacetate [extracellular space] <=> sulfoacetate [periplasm]

1022. sulfoacetate transport via ABC system, periplasmatic
   ATP [cytosol] + H2O [cytosol] + sulfoacetate [periplasm] => ADP [cytosol] + H+ [cytosol] + phosphate [cytosol] + sulfoacetate [cytosol]

1023. S-4-Hydroxywarfarin Glucuronate diffusion extracellular to periplasm
   S-4-Hydroxywarfarin Glucuronate [extracellular space] <=> S-4-Hydroxywarfarin Glucuronate [periplasm]

1024. Glucuronate transport in via proton symport S-4-Hydroxywarfarin Glucuronate, periplasmatic
   S-4-Hydroxywarfarin Glucuronate [periplasm] + H+ [periplasm] => S-4-Hydroxywarfarin Glucuronate [cytosol] + H+ [cytosol]

1025. beta-glucuronidase reaction product export S-4-Hydroxywarfarin, periplasmatic
   S-4-Hydroxywarfarin [cytosol] => S-4-Hydroxywarfarin [periplasm]

1026. S-4-Hydroxywarfarin diffusion extracellular to periplasm
   S-4-Hydroxywarfarin [extracellular space] <=> S-4-Hydroxywarfarin [periplasm]

1027. S-6-Hydroxywarfarin Glucuronate diffusion extracellular to periplasm
   S-6-Hydroxywarfarin Glucuronate [extracellular space] <=> S-6-Hydroxywarfarin Glucuronate [periplasm]

1028. Glucuronate transport in via proton symport S-6-Hydroxywarfarin Glucuronate, periplasmatic
   S-6-Hydroxywarfarin Glucuronate [periplasm] + H+ [periplasm] => S-6-Hydroxywarfarin Glucuronate [cytosol] + H+ [cytosol]

1029. beta-glucuronidase reaction product export S-6-Hydroxywarfarin, periplasmatic
   S-6-Hydroxywarfarin [cytosol] => S-6-Hydroxywarfarin [periplasm]

1030. S-6-Hydroxywarfarin diffusion extracellular to periplasm
   S-6-Hydroxywarfarin [extracellular space] <=> S-6-Hydroxywarfarin [periplasm]

1031. D-Tagaturonate diffusion extracellular to periplasm
   D-Tagaturonate [extracellular space] <=> D-Tagaturonate [periplasm]

1032. D-Tagaturonate transport via ABC system, periplasmatic
   ATP [cytosol] + H2O [cytosol] + D-Tagaturonate [periplasm] => ADP [cytosol] + H+ [cytosol] + phosphate [cytosol] + D-Tagaturonate [cytosol]

1033. N-(2-Methyl-3-Chlorophenyl)-Anthranilic Acid diffusion extracellular to periplasm
   N-(2-Methyl-3-Chlorophenyl)-Anthranilic Acid [extracellular space] <=> N-(2-Methyl-3-Chlorophenyl)-Anthranilic Acid [periplasm]

1034. Glucuronate transport in via proton symport N-(2-Methyl-3-Chlorophenyl)-Anthranilic Acid, periplasmatic
   H+ [periplasm] + N-(2-Methyl-3-Chlorophenyl)-Anthranilic Acid [periplasm] => H+ [cytosol] + N-(2-Methyl-3-Chlorophenyl)-Anthranilic Acid [cytosol]

1035. Taurine diffusion extracellular to periplasm
   Taurine [extracellular space] <=> Taurine [periplasm]

1036. taurine transport via ABC system, periplasmatic, EC 3.6.3.36
   ATP [cytosol] + H2O [cytosol] + Taurine [periplasm] => ADP [cytosol] + H+ [cytosol] + phosphate [cytosol] + Taurine [cytosol]

1037. Troglitazone Glucuronide diffusion extracellular to periplasm
   Troglitazone Glucuronide [extracellular space] <=> Troglitazone Glucuronide [periplasm]

1038. Glucuronate transport in via proton symport Troglitazone Glucuronide, periplasmatic
   H+ [periplasm] + Troglitazone Glucuronide [periplasm] => H+ [cytosol] + Troglitazone Glucuronide [cytosol]

1039. beta-glucuronidase reaction product export Troglitazone, periplasmatic
   Troglitazone [cytosol] => Troglitazone [periplasm]

1040. Troglitazone diffusion extracellular to periplasm
   Troglitazone [extracellular space] <=> Troglitazone [periplasm]

1041. Tetrahydrofolate secretion, periplasmatic
   5,6,7,8-Tetrahydrofolate [cytosol] => 5,6,7,8-Tetrahydrofolate [periplasm]

1042. 5,6,7,8-Tetrahydrofolate diffusion extracellular to periplasm
   5,6,7,8-Tetrahydrofolate [extracellular space] <=> 5,6,7,8-Tetrahydrofolate [periplasm]

1043. Thiamin diffusion extracellular to periplasm
   Thiamin [extracellular space] <=> Thiamin [periplasm]

1044. thiamine transport via ABC system, periplasmatic
   ATP [cytosol] + H2O [cytosol] + Thiamin [periplasm] => ADP [cytosol] + H+ [cytosol] + phosphate [cytosol] + Thiamin [cytosol]

1045. Thiamine export via diffusion, periplasmatic
   Thiamin [cytosol] => Thiamin [periplasm]

1046. L-threonine diffusion extracellular to periplasm
   L-threonine [extracellular space] <=> L-threonine [periplasm]

1047. L-threonine reversible transport via proton symport, periplasmatic
   H+ [periplasm] + L-threonine [periplasm] <=> H+ [cytosol] + L-threonine [cytosol]

1048. beta-glucuronidase reaction product export thiomethyl-sulphoxide-conjugate-acetaminophen, periplasmatic
   thiomethyl-sulphoxide-conjugate-acetaminophen [cytosol] => thiomethyl-sulphoxide-conjugate-acetaminophen [periplasm]

1049. thiomethyl-sulphoxide-conjugate-acetaminophen diffusion extracellular to periplasm
   thiomethyl-sulphoxide-conjugate-acetaminophen [extracellular space] <=> thiomethyl-sulphoxide-conjugate-acetaminophen [periplasm]

1050. Thymidine diffusion extracellular to periplasm
   Thymidine [extracellular space] <=> Thymidine [periplasm]

1051. Thymidine Transport in via Proton Symport Reversible, periplasmatic
   H+ [periplasm] + Thymidine [periplasm] <=> H+ [cytosol] + Thymidine [cytosol]

1052. Thymidine Transport in via Sodium Symport, periplasmatic
   Sodium [periplasm] + Thymidine [periplasm] => Sodium [cytosol] + Thymidine [cytosol]

1053. beta-glucuronidase reaction product export Tolfenamic Acid 1A, periplasmatic
   Tolfenamic Acid 1A [cytosol] => Tolfenamic Acid 1A [periplasm]

1054. Tolfenamic Acid 1A diffusion extracellular to periplasm
   Tolfenamic Acid 1A [extracellular space] <=> Tolfenamic Acid 1A [periplasm]

1055. beta-glucuronidase reaction product export Tolfenamic Acid 1B, periplasmatic
   Tolfenamic Acid 1B [cytosol] => Tolfenamic Acid 1B [periplasm]

1056. Tolfenamic Acid 1B diffusion extracellular to periplasm
   Tolfenamic Acid 1B [extracellular space] <=> Tolfenamic Acid 1B [periplasm]

1057. beta-glucuronidase reaction product export Tolfenamic Acid 1X, periplasmatic
   Tolfenamic Acid 1X [cytosol] => Tolfenamic Acid 1X [periplasm]

1058. Tolfenamic Acid 1X diffusion extracellular to periplasm
   Tolfenamic Acid 1X [extracellular space] <=> Tolfenamic Acid 1X [periplasm]

1059. beta-glucuronidase reaction product export Tolfenamic Acid 2A, periplasmatic
   Tolfenamic Acid 2A [cytosol] => Tolfenamic Acid 2A [periplasm]

1060. Tolfenamic Acid 2A diffusion extracellular to periplasm
   Tolfenamic Acid 2A [extracellular space] <=> Tolfenamic Acid 2A [periplasm]

1061. beta-glucuronidase reaction product export Tolfenamic Acid 2, periplasmatic
   Tolfenamic Acid 2 [cytosol] => Tolfenamic Acid 2 [periplasm]

1062. Tolfenamic Acid 2 diffusion extracellular to periplasm
   Tolfenamic Acid 2 [extracellular space] <=> Tolfenamic Acid 2 [periplasm]

1063. beta-glucuronidase reaction product export Tolfenamic Acid 3, periplasmatic
   Tolfenamic Acid 3 [cytosol] => Tolfenamic Acid 3 [periplasm]

1064. Tolfenamic Acid 3 diffusion extracellular to periplasm
   Tolfenamic Acid 3 [extracellular space] <=> Tolfenamic Acid 3 [periplasm]

1065. beta-glucuronidase reaction product export Tolfenamic Acid 4, periplasmatic
   Tolfenamic Acid 4 [cytosol] => Tolfenamic Acid 4 [periplasm]

1066. Tolfenamic Acid 4 diffusion extracellular to periplasm
   Tolfenamic Acid 4 [extracellular space] <=> Tolfenamic Acid 4 [periplasm]

1067. N-(2-Hydroxymethyl-3-Chlorophenyl)-Anthranilic Acid  diffusion extracellular to periplasm
   N-(2-Hydroxymethyl-3-Chlorophenyl)-Anthranilic Acid [extracellular space] <=> N-(2-Hydroxymethyl-3-Chlorophenyl)-Anthranilic Acid [periplasm]

1068. Glucuronate transport in via proton symport N-(2-Hydroxymethyl-3-Chlorophenyl)-Anthranilic Acid, periplasmatic
   H+ [periplasm] + N-(2-Hydroxymethyl-3-Chlorophenyl)-Anthranilic Acid [periplasm] => H+ [cytosol] + N-(2-Hydroxymethyl-3-Chlorophenyl)-Anthranilic Acid [cytosol]

1069. N-(2-Hydroxymethyl-3-Chloro-4-Hydroxyphenyl)-Anthranilic Acid  diffusion extracellular to periplasm
   N-(2-Hydroxymethyl-3-Chloro-4-Hydroxyphenyl)-Anthranilic Acid [extracellular space] <=> N-(2-Hydroxymethyl-3-Chloro-4-Hydroxyphenyl)-Anthranilic Acid [periplasm]

1070. Glucuronate transport in via proton symport N-(2-Hydroxymethyl-3-Chloro-4-Hydroxyphenyl)-Anthranilic Acid, periplasmatic
   H+ [periplasm] + N-(2-Hydroxymethyl-3-Chloro-4-Hydroxyphenyl)-Anthranilic Acid [periplasm] => H+ [cytosol] + N-(2-Hydroxymethyl-3-Chloro-4-Hydroxyphenyl)-Anthranilic Acid [cytosol]

1071. N-(2-Formyl-3-Chlorophenyl) Anthranilic Acid  diffusion extracellular to periplasm
   N-(2-Formyl-3-Chlorophenyl) Anthranilic Acid [extracellular space] <=> N-(2-Formyl-3-Chlorophenyl) Anthranilic Acid [periplasm]

1072. Glucuronate transport in via proton symport N-(2-Formyl-3-Chlorophenyl) Anthranilic Acid, periplasmatic
   H+ [periplasm] + N-(2-Formyl-3-Chlorophenyl) Anthranilic Acid [periplasm] => H+ [cytosol] + N-(2-Formyl-3-Chlorophenyl) Anthranilic Acid [cytosol]

1073. Tolfenamic Acid M4A diffusion extracellular to periplasm
   Tolfenamic Acid M4A [extracellular space] <=> Tolfenamic Acid M4A [periplasm]

1074. Glucuronate transport in via proton symport Tolfenamic Acid M4A, periplasmatic
   H+ [periplasm] + Tolfenamic Acid M4A [periplasm] => H+ [cytosol] + Tolfenamic Acid M4A [cytosol]

1075. N-(2-Methyl-3- Chloro-4-Hydroxyphenyl)-Anthranilic Acid  diffusion extracellular to periplasm
   N-(2-Methyl-3- Chloro-4-Hydroxyphenyl)-Anthranilic Acid [extracellular space] <=> N-(2-Methyl-3- Chloro-4-Hydroxyphenyl)-Anthranilic Acid [periplasm]

1076. Glucuronate transport in via proton symport N-(2-Methyl-3- Chloro-4-Hydroxyphenyl)-Anthranilic Acid, periplasmatic
   H+ [periplasm] + N-(2-Methyl-3- Chloro-4-Hydroxyphenyl)-Anthranilic Acid [periplasm] => H+ [cytosol] + N-(2-Methyl-3- Chloro-4-Hydroxyphenyl)-Anthranilic Acid [cytosol]

1077. Tolfenamic Acid M5A diffusion extracellular to periplasm
   Tolfenamic Acid M5A [extracellular space] <=> Tolfenamic Acid M5A [periplasm]

1078. Glucuronate transport in via proton symport Tolfenamic Acid M5A, periplasmatic
   H+ [periplasm] + Tolfenamic Acid M5A [periplasm] => H+ [cytosol] + Tolfenamic Acid M5A [cytosol]

1079. Tolfenamic Acid M5B diffusion extracellular to periplasm
   Tolfenamic Acid M5B [extracellular space] <=> Tolfenamic Acid M5B [periplasm]

1080. Glucuronate transport in via proton symport Tolfenamic Acid M5B, periplasmatic
   H+ [periplasm] + Tolfenamic Acid M5B [periplasm] => H+ [cytosol] + Tolfenamic Acid M5B [cytosol]

1081. N-(2-Methyl-3-Chloro-5-Hydroxyphenyl)-Anthranilic Acid  diffusion extracellular to periplasm
   N-(2-Methyl-3-Chloro-5-Hydroxyphenyl)-Anthranilic Acid [extracellular space] <=> N-(2-Methyl-3-Chloro-5-Hydroxyphenyl)-Anthranilic Acid [periplasm]

1082. Glucuronate transport in via proton symport N-(2-Methyl-3-Chloro-5-Hydroxyphenyl)-Anthranilic Acid, periplasmatic
   H+ [periplasm] + N-(2-Methyl-3-Chloro-5-Hydroxyphenyl)-Anthranilic Acid [periplasm] => H+ [cytosol] + N-(2-Methyl-3-Chloro-5-Hydroxyphenyl)-Anthranilic Acid [cytosol]

1083. beta-glucuronidase reaction product export N-(2-Methyl-3-Chloro-5-Hydroxyphenyl)-Anthranilic Acid, periplasmatic
   N-(2-Methyl-3-Chloro-5-Hydroxyphenyl)-Anthranilic Acid [cytosol] => N-(2-Methyl-3-Chloro-5-Hydroxyphenyl)-Anthranilic Acid [periplasm]

1084. N-(2-Carboxy-3-Chlorophenyl)-Anthranilic Acid  diffusion extracellular to periplasm
   N-(2-Carboxy-3-Chlorophenyl)-Anthranilic Acid [extracellular space] <=> N-(2-Carboxy-3-Chlorophenyl)-Anthranilic Acid [periplasm]

1085. Glucuronate transport in via proton symport N-(2-Carboxy-3-Chlorophenyl)-Anthranilic Acid, periplasmatic
   H+ [periplasm] + N-(2-Carboxy-3-Chlorophenyl)-Anthranilic Acid [periplasm] => H+ [cytosol] + N-(2-Carboxy-3-Chlorophenyl)-Anthranilic Acid [cytosol]

1086. N-(2-Methyl-3-Chloro-4-Metoxyphenyl)-Anthranilic Acid  diffusion extracellular to periplasm
   N-(2-Methyl-3-Chloro-4-Metoxyphenyl)-Anthranilic Acid [extracellular space] <=> N-(2-Methyl-3-Chloro-4-Metoxyphenyl)-Anthranilic Acid [periplasm]

1087. Glucuronate transport in via proton symport N-(2-Methyl-3-Chloro-4-Metoxyphenyl)-Anthranilic Acid, periplasmatic
   H+ [periplasm] + N-(2-Methyl-3-Chloro-4-Metoxyphenyl)-Anthranilic Acid [periplasm] => H+ [cytosol] + N-(2-Methyl-3-Chloro-4-Metoxyphenyl)-Anthranilic Acid [cytosol]

1088. beta-glucuronidase reaction product export Tolfenamic Acid, periplasmatic
   Tolfenamic Acid [cytosol] => Tolfenamic Acid [periplasm]

1089. Tolfenamic Acid diffusion extracellular to periplasm
   Tolfenamic Acid [extracellular space] <=> Tolfenamic Acid [periplasm]

1090. Telmisartan Glucuronide diffusion extracellular to periplasm
   Telmisartan Glucuronide [extracellular space] <=> Telmisartan Glucuronide [periplasm]

1091. Glucuronate transport in via proton symport Telmisartan Glucuronide, periplasmatic
   H+ [periplasm] + Telmisartan Glucuronide [periplasm] => H+ [cytosol] + Telmisartan Glucuronide [cytosol]

1092. beta-glucuronidase reaction product export Telmisartan, periplasmatic
   Telmisartan [cytosol] => Telmisartan [periplasm]

1093. Telmisartan diffusion extracellular to periplasm
   Telmisartan [extracellular space] <=> Telmisartan [periplasm]

1094. beta-glucuronidase reaction product export thiomethyl-conjugate-acetaminophen, periplasmatic
   thiomethyl-conjugate-acetaminophen [cytosol] => thiomethyl-conjugate-acetaminophen [periplasm]

1095. thiomethyl-conjugate-acetaminophen diffusion extracellular to periplasm
   thiomethyl-conjugate-acetaminophen [extracellular space] <=> thiomethyl-conjugate-acetaminophen [periplasm]

1096. Trimethylamine N-oxide diffusion extracellular to periplasm
   Trimethylamine N-oxide [extracellular space] <=> Trimethylamine N-oxide [periplasm]

1097. trimethylamine diffusion extracellular to periplasm
   trimethylamine [extracellular space] <=> trimethylamine [periplasm]

1098. Tolcapone N-Acetyl Amino Glucuronide diffusion extracellular to periplasm
   Tolcapone N-Acetyl Amino Glucuronide [extracellular space] <=> Tolcapone N-Acetyl Amino Glucuronide [periplasm]

1099. Glucuronate transport in via proton symport Tolcapone N-Acetyl Amino Glucuronide, periplasmatic
   H+ [periplasm] + Tolcapone N-Acetyl Amino Glucuronide [periplasm] => H+ [cytosol] + Tolcapone N-Acetyl Amino Glucuronide [cytosol]

1100. beta-glucuronidase reaction product export Tolcapone N-Acetyl Amino Metabolite, periplasmatic
   Tolcapone N-Acetyl Amino Metabolite [cytosol] => Tolcapone N-Acetyl Amino Metabolite [periplasm]

1101. Tolcapone N-Acetyl Amino Metabolite diffusion extracellular to periplasm
   Tolcapone N-Acetyl Amino Metabolite [extracellular space] <=> Tolcapone N-Acetyl Amino Metabolite [periplasm]

1102. Tolcapone Amine Glucuronide diffusion extracellular to periplasm
   Tolcapone Amine Glucuronide [extracellular space] <=> Tolcapone Amine Glucuronide [periplasm]

1103. Glucuronate transport in via proton symport Tolcapone Amine Glucuronide, periplasmatic
   H+ [periplasm] + Tolcapone Amine Glucuronide [periplasm] => H+ [cytosol] + Tolcapone Amine Glucuronide [cytosol]

1104. beta-glucuronidase reaction product export Tolcapone Amine Derivative, periplasmatic
   Tolcapone Amine Derivative [cytosol] => Tolcapone Amine Derivative [periplasm]

1105. Tolcapone Amine Derivative diffusion extracellular to periplasm
   Tolcapone Amine Derivative [extracellular space] <=> Tolcapone Amine Derivative [periplasm]

1106. Tolcapone 3-Beta-D-Glucuronide diffusion extracellular to periplasm
   Tolcapone 3-Beta-D-Glucuronide [extracellular space] <=> Tolcapone 3-Beta-D-Glucuronide [periplasm]

1107. Glucuronate transport in via proton symport Tolcapone 3-Beta-D-Glucuronide, periplasmatic
   H+ [periplasm] + Tolcapone 3-Beta-D-Glucuronide [periplasm] => H+ [cytosol] + Tolcapone 3-Beta-D-Glucuronide [cytosol]

1108. beta-glucuronidase reaction product export Tolcapone?Ñ?è, periplasmatic
   Tolcapone [cytosol] => Tolcapone [periplasm]

1109. Tolcapone?Ñ?è diffusion extracellular to periplasm
   Tolcapone [extracellular space] <=> Tolcapone [periplasm]

1110. beta-glucuronidase reaction product export Tempol Hydroxylamine, periplasmatic
   Tempol Hydroxylamine [cytosol] => Tempol Hydroxylamine [periplasm]

1111. Tempol Hydroxylamine diffusion extracellular to periplasm
   Tempol Hydroxylamine [extracellular space] <=> Tempol Hydroxylamine [periplasm]

1112. Tempol 1-O-Glucuronide And 4-O-Glucoside diffusion extracellular to periplasm
   Tempol 1-O-Glucuronide And 4-O-Glucoside [extracellular space] <=> Tempol 1-O-Glucuronide And 4-O-Glucoside [periplasm]

1113. Glucuronate transport in via proton symport Tempol 1-O-Glucuronide And 4-O-Glucoside, periplasmatic
   H+ [periplasm] + Tempol 1-O-Glucuronide And 4-O-Glucoside [periplasm] => H+ [cytosol] + Tempol 1-O-Glucuronide And 4-O-Glucoside [cytosol]

1114. Tempol 4-O-Glucuronide diffusion extracellular to periplasm
   Tempol 4-O-Glucuronide [extracellular space] <=> Tempol 4-O-Glucuronide [periplasm]

1115. Glucuronate transport in via proton symport Tempol 4-O-Glucuronide, periplasmatic
   H+ [periplasm] + Tempol 4-O-Glucuronide [periplasm] => H+ [cytosol] + Tempol 4-O-Glucuronide [cytosol]

1116. beta-glucuronidase reaction product export Tempol 4-O-Glucoside, periplasmatic
   Tempol 4-O-Glucoside [cytosol] => Tempol 4-O-Glucoside [periplasm]

1117. Tempol 4-O-Glucoside diffusion extracellular to periplasm
   Tempol 4-O-Glucoside [extracellular space] <=> Tempol 4-O-Glucoside [periplasm]

1118. Trehalose diffusion extracellular to periplasm
   Trehalose [extracellular space] <=> Trehalose [periplasm]

1119. trehalose transport via PEP:Pyr PTS, periplasmatic, EC 2.7.1.69
   Phosphoenolpyruvate [cytosol] + Trehalose [periplasm] => Pyruvate [cytosol] + alpha,alpha-Trehalose 6-phosphate [cytosol]

1120. L-tryptophan diffusion extracellular to periplasm
   L-tryptophan [extracellular space] <=> L-tryptophan [periplasm]

1121. L-tryptophan reversible transport via proton symport, periplasmatic
   H+ [periplasm] + L-tryptophan [periplasm] <=> H+ [cytosol] + L-tryptophan [cytosol]

1122. thiomethyl-sulphoxide-acetaminophen-glucuronide diffusion extracellular to periplasm
   thiomethyl-sulphoxide-acetaminophen-glucuronide [extracellular space] <=> thiomethyl-sulphoxide-acetaminophen-glucuronide [periplasm]

1123. Glucuronate transport in via proton symport thiomethyl-sulphoxide-acetaminophen-glucuronide, periplasmatic
   H+ [periplasm] + thiomethyl-sulphoxide-acetaminophen-glucuronide [periplasm] => H+ [cytosol] + thiomethyl-sulphoxide-acetaminophen-glucuronide [cytosol]

1124. thiosulfate(2-) diffusion extracellular to periplasm
   thiosulfate(2-) [extracellular space] <=> thiosulfate(2-) [periplasm]

1125. thiosulfate transport via ABC system, periplasmatic, EC 3.6.3.25
   ATP [cytosol] + H2O [cytosol] + thiosulfate(2-) [periplasm] => ADP [cytosol] + H+ [cytosol] + phosphate [cytosol] + thiosulfate(2-) [cytosol]

1126. tetradecanoate (n-C14:0) diffusion extracellular to periplasm
   tetradecanoate (n-C14:0) [extracellular space] <=> tetradecanoate (n-C14:0) [periplasm]

1127. Tetradecanoate transport via proton symport, periplasmatic
   H+ [periplasm] + tetradecanoate (n-C14:0) [periplasm] => H+ [cytosol] + tetradecanoate (n-C14:0) [cytosol]

1128. L-tyrosine diffusion extracellular to periplasm
   L-tyrosine [extracellular space] <=> L-tyrosine [periplasm]

1129. L-tyrosine reversible transport via proton symport, periplasmatic
   H+ [periplasm] + L-tyrosine [periplasm] <=> H+ [cytosol] + L-tyrosine [cytosol]

1130. uracil diffusion extracellular to periplasm
   uracil [extracellular space] <=> uracil [periplasm]

1131. uracil transport in via proton symport, periplasmatic
   H+ [periplasm] + uracil [periplasm] => H+ [cytosol] + uracil [cytosol]

1132. Uridine diffusion extracellular to periplasm
   Uridine [extracellular space] <=> Uridine [periplasm]

1133. Uridine Transport in via Proton Symport Reversible, periplasmatic
   H+ [periplasm] + Uridine [periplasm] <=> H+ [cytosol] + Uridine [cytosol]

1134. Uridine Transport in via Sodium Symport, periplasmatic
   Sodium [periplasm] + Uridine [periplasm] => Sodium [cytosol] + Uridine [cytosol]

1135. L-valine diffusion extracellular to periplasm
   L-valine [extracellular space] <=> L-valine [periplasm]

1136. L-valine transport via ABC system, periplasmatic
   ATP [cytosol] + H2O [cytosol] + L-valine [periplasm] => ADP [cytosol] + H+ [cytosol] + phosphate [cytosol] + L-valine [cytosol]

1137. L-valine reversible transport via proton symport, periplasmatic
   H+ [periplasm] + L-valine [periplasm] <=> H+ [cytosol] + L-valine [cytosol]

1138. L-Valine Transport in via Sodium Symport, periplasmatic
   Sodium [periplasm] + L-valine [periplasm] => Sodium [cytosol] + L-valine [cytosol]

1139. Xanthine diffusion extracellular to periplasm
   Xanthine [extracellular space] <=> Xanthine [periplasm]

1140. xanthine transport in via proton symport, periplasmatic
   H+ [periplasm] + Xanthine [periplasm] => H+ [cytosol] + Xanthine [cytosol]

1141. xanthosine diffusion extracellular to periplasm
   xanthosine [extracellular space] <=> xanthosine [periplasm]

1142. Xanthosine transport via proton symport (periplasm), periplasmatic
   H+ [periplasm] + xanthosine [periplasm] <=> H+ [cytosol] + xanthosine [cytosol]

1143. aldehydo-D-xylose diffusion extracellular to periplasm
   aldehydo-D-xylose [extracellular space] <=> aldehydo-D-xylose [periplasm]

1144. D-xylose transport via ABC system, periplasmatic
   ATP [cytosol] + H2O [cytosol] + aldehydo-D-xylose [periplasm] => ADP [cytosol] + H+ [cytosol] + phosphate [cytosol] + aldehydo-D-xylose [cytosol]

1145. D-Xylose Reversible Transport, periplasmatic
   aldehydo-D-xylose [periplasm] <=> aldehydo-D-xylose [cytosol]

1146. Zinc diffusion extracellular to periplasm
   Zinc [extracellular space] <=> Zinc [periplasm]

1147. zinc transport via ABC system, periplasmatic, EC 3.6.3.5
   ATP [cytosol] + H2O [cytosol] + Zinc [periplasm] => ADP [cytosol] + H+ [cytosol] + phosphate [cytosol] + Zinc [cytosol]